Inorganic Ion Transport and Metabolism in an organism or community that the file does not name
Subsystem of bin_51_operams (gzampieri/coco_paper), a genome-scale metabolic model of an organism or community that the file does not name. It holds 31 reactions and 13 genes.
The model file names no subsystems; reactions are grouped by the subsystem or pathway that their identifiers have in BiGG, VMH, KEGG or MetaCyc, so a group may be only a fragment of its pathway.

reaction | equation | compartment | EC | gene rule | PMID
CLt3_2pp: Chloride transport out via proton antiport (2:1) (periplasm) | H+ [cytosol] + 2 Chloride [periplasm] → 2 Chloride [cytosol] + H+ [periplasm] | several | - | bin_51_operams__1_163 | -
CU2tpp: Copper transport in via permease (no H+) | Cu2+ [periplasm] → Cu2+ [cytosol] | several | - | bin_51_operams__4_157 | -
FDMO2: FMNH2-dependent monooxygenase (methanesulfonate) | Reduced FMN + Methanesulfonate + O2 → Formaldehyde + FMN + H+ + H2O + Sulfite | cytosol | 1.14.14.5 | - | -
FEENTERabcpp: Fe-enterobactin transport via ABC system (periplasm) | ATP [cytosol] + H2O [cytosol] + Fe-enterobactin [periplasm] → ADP [cytosol] + Fe-enterobactin [cytosol] + H+ [cytosol] + Phosphate [cytosol] | several | 3.6.3.34 | bin_51_operams__11_16 | -
FEENTERR3: Fe-enterobactin reduction (Fe(III)-unloading) | 2 Fe-enterobactin + Reduced riboflavin → 2 Enterochelin + 2 Fe2+ + 2 H+ + Riboflavin | cytosol | - | - | -
ENTERGLCT1: Glycosyl transferase | Enterochelin + UDPglucose → H+ + UDP + Enterobactin monoglycosylated | cytosol | - | - | -
ENTERGLCT2: Glycosyl transferase | UDPglucose + Enterobactin monoglycosylated → H+ + UDP + Salmochelin-S4 | cytosol | - | - | -
FE2t3pp: Iron (Fe+2) transport out via proton antiport (periplasm) | Fe2+ [cytosol] + H+ [periplasm] → H+ [cytosol] + Fe2+ [periplasm] | several | - | bin_51_operams__28_6 | -
FE2abcpp: Iron (II) transport via ABC system (periplasm) | ATP [cytosol] + H2O [cytosol] + Fe2+ [periplasm] → ADP [cytosol] + Fe2+ [cytosol] + H+ [cytosol] + Phosphate [cytosol] | several | - | bin_51_operams__1_253 | -
FE2tpp: Iron (+2) transport in via permease (no H+) | Fe2+ [periplasm] → Fe2+ [cytosol] | several | - | bin_51_operams__4_157 | -
FEROpp: Ferroxidase | 4 Fe2+ + 4 H+ + O2 → 4 Fe3+ + 2 H2O | periplasm | 1.16.3.1 | - | -
FEENTERtex: Enterochelin transport (secretion periplasm) | Enterochelin [periplasm] + H+ [periplasm] → H+ [cytosol] + Enterochelin [extracellular space] | several | - | - | -
Kt2pp: Potassium transport in via proton symport (periplasm) | H+ [periplasm] + Potassium [periplasm] → H+ [cytosol] + Potassium [cytosol] | several | - | bin_51_operams__3_57 | -
MG2uabcpp: Magnesium (Mg+2) ABC transporter (ubtake, periplasm) | ATP [cytosol] + H2O [cytosol] + Magnesium [periplasm] → ADP [cytosol] + H+ [cytosol] + Magnesium [cytosol] + Phosphate [cytosol] | several | 3.6.3.2 | bin_51_operams__2_82 or bin_51_operams__9_60 | -
N2Otpp: Nitrious oxide transport (diffusion) | Nitrous oxide [periplasm] ⇌ Nitrous oxide [cytosol] | several | - | none (spontaneous) | -
NH4tpp: Ammonia reversible transport (periplasm) | Ammonium [periplasm] ⇌ Ammonium [cytosol] | several | - | none (spontaneous) | -
NI2t3pp: Nickle (Ni+2) transport out via proton antiport (periplasm) | Nickel [cytosol] + H+ [periplasm] → H+ [cytosol] + Nickel [periplasm] | several | - | bin_51_operams__28_6 | -
O2tpp: O2 transport via diffusion (periplasm) | O2 [periplasm] ⇌ O2 [cytosol] | several | - | none (spontaneous) | -
PIt2rpp: Phosphate reversible transport via symport (periplasm) | H+ [periplasm] + Phosphate [periplasm] ⇌ H+ [cytosol] + Phosphate [cytosol] | several | - | bin_51_operams__1_182 | -
SALCHS4tex: Salmochelin S4 transport secretion periplasm | H+ [periplasm] + Salmochelin-S4 [periplasm] → H+ [cytosol] + Salmochelin-S4 [extracellular space] | several | - | - | -
CD2t3pp: Cadmium (Cd+2) transport out via proton antiport (periplasm) | Cadmium [cytosol] + H+ [periplasm] → H+ [cytosol] + Cadmium [periplasm] | several | - | bin_51_operams__28_6 | -
CD2tpp: Cadmium (+2) transport in via permease (no H+) | Cadmium [periplasm] → Cadmium [cytosol] | several | - | bin_51_operams__4_157 | -
COBALT2t3pp: Cobalt (Co+2) transport out via proton antiport (periplasm) | Co2+ [cytosol] + H+ [periplasm] → H+ [cytosol] + Co2+ [periplasm] | several | - | bin_51_operams__28_6 | -
COBALT2tpp: Cobalt transport in via permease (no H+) | Co2+ [periplasm] → Co2+ [cytosol] | several | - | bin_51_operams__4_157 | -
MN2t3pp: Manganese (Mn+2) transport out via proton antiport (periplasm) | Mn2+ [cytosol] + H+ [periplasm] → H+ [cytosol] + Mn2+ [periplasm] | several | - | bin_51_operams__28_6 | -
MN2tpp: Manganese transport in via permease (no H+) | Mn2+ [periplasm] → Mn2+ [cytosol] | several | - | bin_51_operams__4_157 | -
MNabc_1: Manganese Mn2 transport via ABC system periplasm | ATP [cytosol] + H2O [cytosol] + Mn2+ [periplasm] → ADP [cytosol] + H+ [cytosol] + Mn2+ [cytosol] + Phosphate [cytosol] | several | 3.6.3.35 | bin_51_operams__16_11 | -
ZN2abcpp: Zinc (Zn+2) ABC transporter, efflux (periplasm) | ATP [cytosol] + H2O [cytosol] + Zinc [cytosol] → ADP [cytosol] + H+ [cytosol] + Phosphate [cytosol] + Zinc [periplasm] | several | 3.6.3.5 | bin_51_operams__1_150 | -
ZN2tpp: Zinc transport in via permease (no H+) | Zinc [periplasm] → Zinc [cytosol] | several | - | bin_51_operams__4_157 | -
ZN2t3pp: Zinc (Zn+2) transport out via proton antiport (periplasm) | Zinc [cytosol] + H+ [periplasm] → H+ [cytosol] + Zinc [periplasm] | several | - | bin_51_operams__28_6 | -
ZNabcpp: Zinc (Zn+2) transport via ABC system (periplasm) | ATP [cytosol] + H2O [cytosol] + Zinc [periplasm] → ADP [cytosol] + H+ [cytosol] + Phosphate [cytosol] + Zinc [cytosol] | several | 3.6.3.5 | bin_51_operams__16_10 or (bin_51_operams__16_11 and bin_51_operams__16_9) | -